SRR9222068.asm1 (Gibbons-Lab/2021_microbiome_course_data): Amino acids and related molecules
Organism: an organism or community that the file does not name
11 reactions and 7 genes.
The model file names no subsystems; reactions are grouped by the subsystem or pathway that their identifiers have in BiGG, VMH, KEGG or MetaCyc, so a group may be only a fragment of its pathway.

1. Tetrahydrodipicolinate acetyltransferase, EC 2.3.1.-, 2.3.1.89
   Acetyl-CoA + H2O + 2,3,4,5-Tetrahydrodipicolinate ⇌ N Acetyl L 2 amino 6 oxopimelate + CoA  (cytosol)
   Genes: k79_111_12
   Rhea 13085, 13086; KEGG R04364; MetaNetX MNXR95864

2. Acetyl L L diaminopimelate aminotransferase
   N Acetyl L 2 amino 6 oxopimelate + L-Glutamate → N6 Acetyl LL 2 6 diaminopimelate + 2-Oxoglutarate  (cytosol)
   Genes: k79_181_32
   MetaNetX MNXR95903

3. N6 acetyl LL 2 6 diaminoheptanedioate amidohydrolase
   N6 Acetyl LL 2 6 diaminopimelate + H2O ⇌ LL-2,6-Diaminoheptanedioate + Acetate  (cytosol)
   Genes: k79_13_43
   MetaNetX MNXR95477

4. 3 hydroxyisobutyrate dehydrogenase
   3-Hydroxy-2-methylpropanoate + NAD+ → 2-Methyl-3-oxopropanoate + H+ + NADH  (cytosol)
   Genes: k79_146_10
   MetaNetX MNXR100632

5. Imidazole glycerol 3 phosphate synthase, EC 2.4.2.-, 4.1.3.-
   L-Glutamine + 5-[(5-phospho-1-deoxyribulos-1-ylamino)methylideneamino]-1-(5-phosphoribosyl)imidazole-4-carboxamide → 5-Amino-1-(5-Phospho-D-ribosyl)imidazole-4-carboxamide + D-erythro-1-(Imidazol-4-yl)glycerol 3-phosphate + L-Glutamate + H+  (cytosol)
   Rhea 24793, 24794; KEGG R04558; MetaNetX MNXR100811

6. Imidazolonepropionase, EC 3.5.2.7
   4-Imidazolone-5-propanoate + H2O → N-Formimidoyl-L-glutamate  (cytosol)
   Genes: k79_95_25
   Rhea 23660, 23661; KEGG R02288; MetaNetX MNXR100896

7. Sulfinoalanine decarboxylase, EC 4.1.1.15, 4.1.1.29
   L-Cysteate + H+ → CO2 + Taurine  (cytosol)
   Rhea 25221, 25222; KEGG R01682; MetaNetX MNXR101032

8. L methionine R oxide reductase  trdrd
   L methionine R oxide + Reduced thioredoxin → H2O + L-Methionine + Oxidized thioredoxin  (cytosol)
   Genes: k79_66_11
   MetaNetX MNXR101485

9. L methionine R oxide  H2O2
   Hydrogen peroxide + L-Methionine → H2O + L methionine R oxide  (cytosol)
   Genes: k79_66_11
   MetaNetX MNXR101486

10. L methionine S oxide reductase  H2O2
   Hydrogen peroxide + L-Methionine → H2O + L Methionine S oxide  (cytosol)
   Genes: k79_140_62
   MetaNetX MNXR101479

11. L methionine S oxide reductase  trdrd, EC 1.8.4.13, 1.8.4.14
   L Methionine S oxide + Reduced thioredoxin → H2O + L-Methionine + Oxidized thioredoxin  (cytosol)
   Genes: k79_140_62 or k79_66_11
   KEGG R02025; MetaNetX MNXR101484